A KEGG organism pathway
Organism: Salvelinus namaycush (lake trout) (Eukaryotes > Animals > Fishes > other Teleostei) (part 2 of 2)
Projected from a reference pathway through KEGG orthologs, so not all of it need apply to this organism.

Further reactions:
  2-Oxoglutarate <=> Succinyl-CoA. 2-Oxoglutarate + CoA + NAD+ <=> Succinyl-CoA + CO2 + NADH + H+ (R08549, EC 1.2.1.105). Catalysed by 2-oxoglutarate dehydrogenase E1 component: 120020919, ogdhb (120026215), ogdha (120044986), 120063024; dihydrolipoyl dehydrogenase: 120052383, 120066133; 2-oxoglutarate dehydrogenase E2 component (dihydrolipoamide succinyltransferase): 120023540, 120036270, 120038698, 120060300.
  L-Glutamate <=> 4-Aminobutanoate. L-Glutamate <=> 4-Aminobutanoate + CO2 (R00261, EC 4.1.1.15). Catalysed by glutamate decarboxylase: 120020346, gad2 (120050381), 120055256, 120055258, 120055651, 120057867, 120063830.
  4-Aminobutanoate <=> Succinate semialdehyde. 4-Aminobutanoate + 2-Oxoglutarate <=> Succinate semialdehyde + L-Glutamate (R01648, EC 2.6.1.19). Catalysed by 4-aminobutyrate aminotransferase / (S)-3-amino-2-methylpropionate transaminase: 120035871, 120041970.
  L-Glutamate <=> L-Glutamyl-tRNA(Glu). tRNA(Glu) + L-Glutamate + ATP <=> L-Glutamyl-tRNA(Glu) + Diphosphate + AMP (R05578, EC 6.1.1.17). Catalysed by glutamyl-tRNA synthetase: ears2 (120041711); bifunctional glutamyl/prolyl-tRNA synthetase: eprs1 (120023488), 120024692.
  5-Aminolevulinate <=> Porphobilinogen. 2 5-Aminolevulinate <=> Porphobilinogen + 2 H2O (R00036, EC 4.2.1.24). Catalysed by porphobilinogen synthase: 120021608, 120026151.
  Porphobilinogen <=> Hydroxymethylbilane. 4 Porphobilinogen + H2O <=> Hydroxymethylbilane + 4 Ammonia (R00084, EC 2.5.1.61). Catalysed by hydroxymethylbilane synthase: 120018828, 120028752, hmbsa (120057382).
  Hydroxymethylbilane <=> Uroporphyrinogen III. Hydroxymethylbilane <=> Uroporphyrinogen III + H2O (R03165, EC 4.2.1.75). Catalysed by uroporphyrinogen-III synthase: 120041332, uros (120041334).
  Isocitrate <=> 2-Oxoglutarate. Isocitrate + NAD+ <=> 2-Oxoglutarate + CO2 + NADH + H+ (R00709, EC 1.1.1.41). Catalysed by isocitrate dehydrogenase (NAD+): 120037819, 120043562, 120059088, 120061005, idh3b (120064067).
  3-Phospho-D-glycerate <=> 3-Phosphonooxypyruvate. 3-Phospho-D-glycerate + NAD+ <=> 3-Phosphonooxypyruvate + NADH + H+ (R01513, EC 1.1.1.95). Catalysed by D-3-phosphoglycerate dehydrogenase / 2-oxoglutarate reductase: 120058241, 120063832.
  D-Ribose 5-phosphate <=> 5-Phospho-alpha-D-ribose 1-diphosphate. ATP + D-Ribose 5-phosphate <=> AMP + 5-Phospho-alpha-D-ribose 1-diphosphate (R01049, EC 2.7.6.1). Catalysed by ribose-phosphate pyrophosphokinase: 120033758, 120035111, 120045136, 120051309, 120057131, 120062397.
  L-Pipecolate <=> (S)-2,3,4,5-Tetrahydropyridine-2-carboxylate. L-Pipecolate + Oxygen <=> (S)-2,3,4,5-Tetrahydropyridine-2-carboxylate + Hydrogen peroxide (R02204, EC 1.5.3.7). Catalysed by sarcosine oxidase / L-pipecolate oxidase: pipox (120028637).
  L-2-Aminoadipate 6-semialdehyde <=> L-2-Aminoadipate. L-2-Aminoadipate 6-semialdehyde + NAD+ + H2O <=> L-2-Aminoadipate + NADH + H+ (R03102, EC 1.2.1.31). Catalysed by aldehyde dehydrogenase family 7 member A1: aldh7a1.
  L-2-Aminoadipate 6-semialdehyde <=> L-2-Aminoadipate. L-2-Aminoadipate 6-semialdehyde + NADP+ + H2O <=> L-2-Aminoadipate + NADPH + H+ (R03103, EC 1.2.1.31). Catalysed by aldehyde dehydrogenase family 7 member A1: aldh7a1.
  L-Serine <=> 5,10-Methylenetetrahydromethanopterin. L-Serine + 5,6,7,8-Tetrahydromethanopterin <=> 5,10-Methylenetetrahydromethanopterin + Glycine + H2O (R09099, EC 2.1.2.1). Catalysed by glycine hydroxymethyltransferase: shmt2.
  2-Phospho-D-glycerate <=> 3-Phospho-D-glycerate (R01518, EC 5.4.2.11). Catalysed by 2,3-bisphosphoglycerate-dependent phosphoglycerate mutase: 120021699, 120026353, 120029856, 120032792, 120032861, 120046699; bisphosphoglycerate/phosphoglycerate mutase: 120053540, 120066779.
  alpha-D-Glucose 6-phosphate <=> beta-D-Fructose 6-phosphate (R02740, EC 5.3.1.9). Catalysed by glucose-6-phosphate isomerase: 120025179, 120056609, gpia.
  Homogentisate <=> 4-Maleylacetoacetate. Homogentisate + Oxygen <=> 4-Maleylacetoacetate (R02519, EC 1.13.11.5). Catalysed by homogentisate 1,2-dioxygenase: 120050927.
  4-Maleylacetoacetate <=> 4-Fumarylacetoacetate (R03181, EC 5.2.1.2). Catalysed by maleylacetoacetate isomerase: 120023291, 120060311.
  3-Fumarylpyruvate <=> Fumarate + Pyruvate. 3-Fumarylpyruvate + H2O <=> Fumarate + Pyruvate (R01085, EC 3.7.1.5). Catalysed by acylpyruvate hydrolase: 120040962, 120041143.
  Gentisate aldehyde <=> 2,5-Dihydroxybenzoate. 2,5-Dihydroxybenzoate + Hydrogen peroxide <=> Gentisate aldehyde + Oxygen + H2O (R02657, EC 1.2.3.1). Catalysed by aldehyde oxidase: aox6 (120033102), aox5 (120050454).
  S-(Hydroxymethyl)glutathione <=> S-Formylglutathione. S-(Hydroxymethyl)glutathione + NAD+ <=> S-Formylglutathione + NADH + H+ (R06983, EC 1.1.1.284). Catalysed by S-(hydroxymethyl)glutathione dehydrogenase / alcohol dehydrogenase: 120048040, 120060374.
  S-Formylglutathione <=> Formate. S-Formylglutathione + H2O <=> Formate + Glutathione (R00527, EC 3.1.2.12). Catalysed by S-formylglutathione hydrolase: 120058384, 120064284.
  5-Methyltetrahydrofolate <=> 5,10-Methylenetetrahydrofolate. 5-Methyltetrahydrofolate + NADP+ <=> 5,10-Methylenetetrahydrofolate + NADPH + H+ (R01224, EC 1.5.1.53). Catalysed by methylenetetrahydrofolate reductase (NADPH): 120059363, 120060956.
  D-Gluconic acid <=> 6-Phospho-D-gluconate. ATP + D-Gluconic acid <=> ADP + 6-Phospho-D-gluconate (R01737, EC 2.7.1.12). Catalysed by gluconokinase: 120046344.
  Xanthine <=> Urate. Xanthine + NAD+ + H2O <=> Urate + NADH + H+ (R02103, EC 1.17.1.4). Catalysed by xanthine dehydrogenase/oxidase: xdh (120059710).
  Urate <=> 5-Hydroxyisourate. Urate + Oxygen + H2O <=> 5-Hydroxyisourate + Hydrogen peroxide (R02106, EC 1.7.3.3). Catalysed by urate oxidase: uox (120054592).
  5-Hydroxyisourate <=> 5-Hydroxy-2-oxo-4-ureido-2,5-dihydro-1H-imidazole-5-carboxylate. 5-Hydroxyisourate + H2O <=> 5-Hydroxy-2-oxo-4-ureido-2,5-dihydro-1H-imidazole-5-carboxylate (R06601, EC 3.5.2.17). Catalysed by 5-hydroxyisourate hydrolase: 120024995, 120051766.
  (S)-Allantoin <=> Allantoate. (S)-Allantoin + H2O <=> Allantoate (R02425, EC 3.5.2.5). Catalysed by allantoinase: zgc:103559 (120055106).
  Allantoate <=> (S)-Ureidoglycolate + Urea. Allantoate + H2O <=> (S)-Ureidoglycolate + Urea (R02422, EC 3.5.3.4). Catalysed by allantoicase: allc (120024309).
  Ammonia <=> L-Glutamine. ATP + L-Glutamate + Ammonia <=> ADP + Orthophosphate + L-Glutamine (R00253, EC 6.3.1.2). Catalysed by glutamine synthetase: 120019984, 120025542, 120052621, glulb (120054964), 120055904.
  1,3,7-Trimethyluric acid <=> 3,6,8-Trimethylallantoin. 1,3,7-Trimethyluric acid + Oxygen + 2 H2O <=> 3,6,8-Trimethylallantoin + CO2 + Hydrogen peroxide (R07981, EC 1.7.3.3). Catalysed by urate oxidase: uox.
  3'-Phosphoadenylyl sulfate <=> Adenylyl sulfate. 3'-Phosphoadenylyl sulfate + H2O <=> Adenylyl sulfate + Orthophosphate (R00508, EC 3.1.3.7). Catalysed by 3'(2'), 5'-bisphosphate nucleotidase: 120019164, bpnt1 (120024156); Golgi-resident PAP phosphatase: bpnt2 (120055840).
  Sulfite <=> Sulfate. Sulfite + Oxygen + H2O <=> Sulfate + Hydrogen peroxide (R00533, EC 1.8.3.1). Catalysed by sulfite oxidase: suox (120065261).
  Hydrogen sulfide <=> S-Sulfanylglutathione. Hydrogen sulfide + Glutathione + Quinone <=> S-Sulfanylglutathione + Hydroquinone (R11929, EC 1.8.5.8). Catalysed by eukaryotic sulfide quinone oxidoreductase: sqor (120052334), 120066765.
  S-Sulfanylglutathione <=> Sulfite. S-Sulfanylglutathione + Oxygen + H2O <=> Glutathione + Sulfite (R08678, EC 1.13.11.18). Catalysed by sulfur dioxygenase: 120031483, 120048351.
  Methanethiol <=> Hydrogen sulfide. Methanethiol + Oxygen + H2O <=> Hydrogen sulfide + Formaldehyde + Hydrogen peroxide (R01851, EC 1.8.3.4). Catalysed by methanethiol oxidase: selenbp1 (120031078).
  Thiosulfate <=> Sulfite. Thiosulfate + Cyanide ion <=> Sulfite + Thiocyanate (R01931, EC 2.8.1.1). Catalysed by thiosulfate/3-mercaptopyruvate sulfurtransferase: 120032818, 120034571, 120044466.
  Carbamoyl phosphate <=> Ammonia + CO2. 2 ATP + Ammonia + CO2 + H2O <=> 2 ADP + Orthophosphate + Carbamoyl phosphate (R00149, EC 6.3.4.16). Catalysed by carbamoyl-phosphate synthase (ammonia): cps1 (120058044).
  D-Glucose 1-phosphate <=> UDP-glucose. UTP + D-Glucose 1-phosphate <=> Diphosphate + UDP-glucose (R00289, EC 2.7.7.9). Catalysed by UTP--glucose-1-phosphate uridylyltransferase: 120032407, 120041727, 120042934, 120065467.
  UDP-glucose <=> UDP-glucuronate. UDP-glucose + H2O + 2 NAD+ <=> UDP-glucuronate + 2 NADH + 2 H+ (R00286, EC 1.1.1.22). Catalysed by UDPglucose 6-dehydrogenase: 120021731, 120056633.
  O-Phospho-L-serine <=> L-Serine. O-Phospho-L-serine + H2O <=> L-Serine + Orthophosphate (R00582, EC 3.1.3.3). Catalysed by phosphoserine phosphatase: 120018764, 120028356.
  Ethanol <=> Acetaldehyde. Ethanol + NADP+ <=> Acetaldehyde + NADPH + H+ (R00746, EC 1.1.1.2). Catalysed by alcohol dehydrogenase (NADP+): 120052646, 120054553, akr1a1a (120063312).
  Ethanol <=> Acetaldehyde. Ethanol + NAD+ <=> Acetaldehyde + NADH + H+ (R00754, EC 1.1.1.1). Catalysed by S-(hydroxymethyl)glutathione dehydrogenase / alcohol dehydrogenase: 120048040, 120060374.
  D-Fructose <=> D-Fructose 1-phosphate. ATP + D-Fructose <=> ADP + D-Fructose 1-phosphate (R00866, EC 2.7.1.3). Catalysed by ketohexokinase: khk (120060143).
  D-Fructose 1-phosphate <=> Glycerone phosphate. D-Fructose 1-phosphate <=> Glycerone phosphate + D-Glyceraldehyde (R02568, EC 4.1.2.13). Catalysed by fructose-bisphosphate aldolase, class I: 120018756, aldocb, 120028781, aldoaa, 120045567, 120048186, 120052730, 120060583, 120062387.
  alpha-D-Glucose <=> beta-D-Glucose (R01602, EC 5.1.3.3). Catalysed by aldose 1-epimerase: galm (120046613).
  D-Glucono-1,5-lactone <=> D-Gluconic acid. D-Glucono-1,5-lactone + H2O <=> D-Gluconic acid (R01519, EC 3.1.1.17). Catalysed by gluconolactonase: 120033683, 120051463.
  beta-D-Glucose <=> beta-D-Glucose 6-phosphate. ATP + beta-D-Glucose <=> ADP + beta-D-Glucose 6-phosphate (R01600, EC 2.7.1.1, 2.7.1.2). Catalysed by hexokinase: 120029606, 120032981, 120037739, 120043849, hkdc1 (120046661), 120046662, 120062908, 120066359; glucokinase: 120055478, 120063382.
  beta-D-Glucose <=> beta-D-Glucose 6-phosphate. beta-D-Glucose + ADP <=> beta-D-Glucose 6-phosphate + AMP (R09086, EC 2.7.1.147). Catalysed by ADP-dependent glucokinase: 120023414, 120060195, adpgk (120066072).
  alpha-D-Glucose <=> alpha-D-Glucose 6-phosphate. ATP + alpha-D-Glucose <=> ADP + alpha-D-Glucose 6-phosphate (R01786, EC 2.7.1.1, 2.7.1.2). Catalysed by hexokinase: 120029606, 120032981, 120037739, 120043849, hkdc1, 120046662, 120062908, 120066359; glucokinase: 120055478, 120063382.
  alpha-D-Glucose <=> alpha-D-Glucose 6-phosphate. alpha-D-Glucose + ADP <=> alpha-D-Glucose 6-phosphate + AMP (R09085, EC 2.7.1.147). Catalysed by ADP-dependent glucokinase: 120023414, 120060195, adpgk.
  D-Glucose 1-phosphate <=> alpha-D-Glucose 6-phosphate (R00959, EC 5.4.2.2). Catalysed by phosphoglucomutase: 120052659, pgm1 (120055024), 120055741.
  Butanoyl-CoA <=> Crotonoyl-CoA. Butanoyl-CoA + FAD <=> FADH2 + Crotonoyl-CoA (R01175, EC 1.3.8.1). Catalysed by butyryl-CoA dehydrogenase: 120021757, 120025881.
  Benzoyl phosphate <=> Benzoate. Benzoyl phosphate + H2O <=> Benzoate + Orthophosphate (R01421, EC 3.6.1.7). Catalysed by acylphosphatase: acyp1 (120023789), 120045917, 120064898.
  D-Glucuronate <=> D-Glucuronate 1-phosphate. ATP + D-Glucuronate <=> ADP + D-Glucuronate 1-phosphate (R01476, EC 2.7.1.43). Catalysed by glucuronokinase: 120028596.
  Pyridoxal <=> 4-Pyridoxate. Pyridoxal + Oxygen + H2O <=> 4-Pyridoxate + Hydrogen peroxide (R01709, EC 1.2.3.1). Catalysed by aldehyde oxidase: aox6, aox5.
  Pyridoxamine <=> Pyridoxal. Pyridoxamine + H2O + Oxygen <=> Pyridoxal + Ammonia + Hydrogen peroxide (R01710, EC 1.4.3.5). Catalysed by pyridoxamine 5'-phosphate oxidase: 120029834, pnpo (120046197).
  Pyridoxine <=> Pyridoxal. Pyridoxine + Oxygen <=> Pyridoxal + Hydrogen peroxide (R01711, EC 1.4.3.5). Catalysed by pyridoxamine 5'-phosphate oxidase: 120029834, pnpo.
  L-Threonine <=> Glycine. L-Threonine <=> Glycine + Acetaldehyde (R00751, EC 4.1.2.48). Catalysed by threonine aldolase: tha1 (120046782).
  (S)-Lactate <=> Pyruvate. (S)-Lactate + NAD+ <=> Pyruvate + NADH + H+ (R00703, EC 1.1.1.27). Catalysed by L-lactate dehydrogenase: 120031928, 120049851, 120053320, 120053549, 120065866, ldha (120066013), 120066473.
  epsilon-Caprolactone <=> 6-Hydroxyhexanoic acid. epsilon-Caprolactone + H2O <=> 6-Hydroxyhexanoic acid (R03751, EC 3.1.1.17). Catalysed by gluconolactonase: 120033683, 120051463.
  6-Hydroxyhexanoic acid <=> Adipate semialdehyde. 6-Hydroxyhexanoic acid + NADP+ <=> Adipate semialdehyde + NADPH + H+ (R05231, EC 1.1.1.2). Catalysed by alcohol dehydrogenase (NADP+): 120052646, 120054553, akr1a1a.
  3-Hydroxy-3-(4-methylpent-3-en-1-yl)glutaryl-CoA <=> 7-Methyl-3-oxo-6-octenoyl-CoA. 3-Hydroxy-3-(4-methylpent-3-en-1-yl)glutaryl-CoA <=> 7-Methyl-3-oxo-6-octenoyl-CoA + Acetate (R08090, EC 4.1.3.4). Catalysed by hydroxymethylglutaryl-CoA lyase: 120023534, hmgcll1 (120030001), 120045662, 120059868.
  3-Hydroxy-5-methylhex-4-enoyl-CoA <=> 5-Methyl-3-oxo-4-hexenoyl-CoA. 3-Hydroxy-5-methylhex-4-enoyl-CoA + NAD+ <=> 5-Methyl-3-oxo-4-hexenoyl-CoA + NADH + H+ (R08094, EC 1.1.1.35). Catalysed by 3-hydroxyacyl-CoA dehydrogenase: 120034900, 120034902.
  O-Phospho-L-serine <=> 3-Phosphonooxypyruvate. O-Phospho-L-serine + 2-Oxoglutarate <=> 3-Phosphonooxypyruvate + L-Glutamate (R04173, EC 2.6.1.52). Catalysed by phosphoserine aminotransferase: psat1 (120035334).
  Protoanemonin <=> cis-Acetylacrylate. Protoanemonin + H2O <=> cis-Acetylacrylate (R05510, EC 3.1.1.45). Catalysed by carboxymethylenebutenolidase: cmbl (120050926).
  cis-4-Carboxymethylenebut-2-en-4-olide <=> 2-Maleylacetate. cis-4-Carboxymethylenebut-2-en-4-olide + H2O <=> 2-Maleylacetate (R03893, EC 3.1.1.45). Catalysed by carboxymethylenebutenolidase: cmbl.
  Chloroacetaldehyde <=> Chloroacetic acid. Chloroacetaldehyde + NAD+ + H2O <=> Chloroacetic acid + NADH + H+ (R05286, EC 1.2.1.3). Catalysed by aldehyde dehydrogenase (NAD+): 120031080, aldh16a1, 120039096, 120039100, 120041789, 120048535, aldh3a2b, 120062489.
  trans-3-Chloro-2-propene-1-ol <=> trans-3-Chloroallyl aldehyde. trans-3-Chloro-2-propene-1-ol + NAD+ <=> trans-3-Chloroallyl aldehyde + NADH + H+ (R05233, EC 1.1.1.1). Catalysed by S-(hydroxymethyl)glutathione dehydrogenase / alcohol dehydrogenase: 120048040, 120060374.
  trans-3-Chloroallyl aldehyde <=> trans-3-Chloroacrylic acid. trans-3-Chloroallyl aldehyde + H2O <=> trans-3-Chloroacrylic acid + 2 H+ (R05237, EC 1.2.1.3). Catalysed by aldehyde dehydrogenase (NAD+): 120031080, aldh16a1, 120039096, 120039100, 120041789, 120048535, aldh3a2b, 120062489.
  cis-3-Chloro-2-propene-1-ol <=> cis-3-Chloroallyl aldehyde. cis-3-Chloro-2-propene-1-ol + NAD+ <=> cis-3-Chloroallyl aldehyde + NADH + H+ (R05234, EC 1.1.1.1). Catalysed by S-(hydroxymethyl)glutathione dehydrogenase / alcohol dehydrogenase: 120048040, 120060374.
  cis-3-Chloroallyl aldehyde <=> cis-3-Chloroacrylic acid. cis-3-Chloroallyl aldehyde + H2O <=> cis-3-Chloroacrylic acid + 2 H+ (R05238, EC 1.2.1.3). Catalysed by aldehyde dehydrogenase (NAD+): 120031080, aldh16a1, 120039096, 120039100, 120041789, 120048535, aldh3a2b, 120062489.
  Phenylacetaldehyde <=> Phenylacetic acid. Phenylacetaldehyde + NAD+ + H2O <=> Phenylacetic acid + NADH + H+ (R02536, EC 1.2.1.5). Catalysed by aldehyde dehydrogenase (NAD(P)+): 120034545, 120034547, aldh3b4.
  Phenylacetaldehyde <=> Phenylacetic acid. Phenylacetaldehyde + NADP+ + H2O <=> Phenylacetic acid + NADPH + H+ (R02537, EC 1.2.1.5). Catalysed by aldehyde dehydrogenase (NAD(P)+): 120034545, 120034547, aldh3b4.
  cis-2-Chloro-4-carboxymethylenebut-2-en-1,4-olide <=> 2-Chloromaleylacetate. cis-2-Chloro-4-carboxymethylenebut-2-en-1,4-olide + H2O <=> 2-Chloromaleylacetate (R05511, EC 3.1.1.45). Catalysed by carboxymethylenebutenolidase: cmbl.
  trans-4-Carboxymethylenebut-2-en-4-olide <=> 2-Maleylacetate. trans-4-Carboxymethylenebut-2-en-4-olide + H2O <=> 2-Maleylacetate (R06838, EC 3.1.1.45). Catalysed by carboxymethylenebutenolidase: cmbl.
  2,5-Dichloro-carboxymethylenebut-2-en-4-olide <=> 2,5-Dichloro-4-oxohex-2-enedioate. 2,5-Dichloro-carboxymethylenebut-2-en-4-olide + H2O <=> 2,5-Dichloro-4-oxohex-2-enedioate (R06835, EC 3.1.1.45). Catalysed by carboxymethylenebutenolidase: cmbl.
  1-Hydroxymethylnaphthalene <=> 1-Naphthaldehyde. 1-Hydroxymethylnaphthalene + NAD+ <=> 1-Naphthaldehyde + NADH + H+ (R06917, EC 1.1.1.1). Catalysed by S-(hydroxymethyl)glutathione dehydrogenase / alcohol dehydrogenase: 120048040, 120060374.
  (2-Naphthyl)methanol <=> 2-Naphthaldehyde. (2-Naphthyl)methanol + NAD+ <=> 2-Naphthaldehyde + NADH + H+ (R06927, EC 1.1.1.1). Catalysed by S-(hydroxymethyl)glutathione dehydrogenase / alcohol dehydrogenase: 120048040, 120060374.
  2,4-Diamino-6-nitrotoluene <=> 4-Acetamido-2-amino-6-nitrotoluene. 2,4-Diamino-6-nitrotoluene + Acetyl-CoA <=> 4-Acetamido-2-amino-6-nitrotoluene + CoA (R08036, EC 2.3.1.5). Catalysed by arylamine N-acetyltransferase: 120056583.
  Citronellyl-CoA <=> Geranoyl-CoA. Citronellyl-CoA + Acceptor <=> Geranoyl-CoA + Reduced acceptor (R08089, EC 1.3.99.-). Catalysed by citronellyl-CoA dehydrogenase: zgc:85777 (120022110).
  5-Fluoromuconolactone <=> 2-Maleylacetate. 5-Fluoromuconolactone + H2O <=> 2-Maleylacetate + Hydrofluoric acid (R08120, EC 3.1.1.45). Catalysed by carboxymethylenebutenolidase: cmbl.
  4-Fluoromuconolactone <=> 2-Maleylacetate. 4-Fluoromuconolactone + H2O <=> 2-Maleylacetate + Hydrofluoric acid (R08121, EC 3.1.1.45). Catalysed by carboxymethylenebutenolidase: cmbl.
  L-Fucose <=> L-Fucono-1,5-lactone. L-Fucose + NAD+ <=> L-Fucono-1,5-lactone + NADH + H+ (R08926, EC 1.1.1.122). Catalysed by D-threo-aldose 1-dehydrogenase: 120034208, 120044648.
  L-Fuconate <=> 2-Dehydro-3-deoxy-L-fuconate. L-Fuconate <=> 2-Dehydro-3-deoxy-L-fuconate + H2O (R03688, EC 4.2.1.68). Catalysed by L-fuconate dehydratase: enosf1 (120027763).
  2,3,5-Trichlorodienelactone <=> 2,3,5-Trichloromaleylacetate. 2,3,5-Trichlorodienelactone + H2O <=> 2,3,5-Trichloromaleylacetate (R09136, EC 3.1.1.45). Catalysed by carboxymethylenebutenolidase: cmbl.
  3-Chloro-2-methyldienelactone <=> 3-Chloro-2-methylmaleylacetate. 3-Chloro-2-methyldienelactone + H2O <=> 3-Chloro-2-methylmaleylacetate (R09220, EC 3.1.1.45). Catalysed by carboxymethylenebutenolidase: cmbl.
  2-Chloro-5-methyl-cis-dienelactone <=> 2-Chloro-5-methylmaleylacetate. 2-Chloro-5-methyl-cis-dienelactone + H2O <=> 2-Chloro-5-methylmaleylacetate (R09222, EC 3.1.1.45). Catalysed by carboxymethylenebutenolidase: cmbl.

Other genes on the map:
  amacr (120025820): alpha-methylacyl-CoA racemase [K01796; EC 5.1.99.4]
  fuom (120017487): fucose mutarotase [K02431; EC 5.1.3.29]
  pdhx (120054026): dihydrolipoamide dehydrogenase-binding protein of pyruvate dehydrogenase complex [K13997]

This pathway is Microbial metabolism in diverse environments - Salvelinus namaycush (lake trout).
KEGG pathway snh01120

Modules complete in this genome:
  Pentose phosphate pathway (Pentose phosphate cycle) (M00004)
  Pentose phosphate pathway, oxidative phase, glucose-6P => ribulose-5P (M00006)
  Pentose phosphate pathway, non-oxidative phase, fructose-6P => ribose-5P (M00007)
